Pathway: Metabolic pathways - Aliiroseovarius crassostreae (part 7 of 8)
KEGG pathway acro01100
Organism: Aliiroseovarius crassostreae (Prokaryotes > Bacteria > Alphaproteobacteria > Aliiroseovarius)
Genes are placed on KEGG's reference pathway by orthology. The organism may not use every step.

[Further reactions]
* Deoxyadenosine <=> Deoxyinosine. Deoxyadenosine + H2O <=> Deoxyinosine + Ammonia (R02556, EC 3.5.4.4). Catalysed by adenosine deaminase: K3J57_03675.
* Deoxyadenosine <=> Adenine. Deoxyadenosine + Orthophosphate <=> Adenine + 2-Deoxy-D-ribose 1-phosphate (R02557, EC 2.4.2.1). Catalysed by purine-nucleoside phosphorylase: K3J57_10505; purine-nucleoside phosphorylase: deoD.
* Sulfite <=> Sulfate. Sulfite + Quinone + H2O <=> Sulfate + Hydroquinone (R11487, EC 1.8.5.6). Catalysed by sulfite dehydrogenase (quinone) subunit SoeA: K3J57_14120; sulfite dehydrogenase (quinone) subunit SoeB: K3J57_14115; sulfite dehydrogenase (quinone) subunit SoeC: K3J57_14110.
* L-Methionine <=> Methanethiol. L-Methionine + H2O <=> Methanethiol + Ammonia + 2-Oxobutanoate (R00654, EC 4.4.1.11). Catalysed by methionine-gamma-lyase: K3J57_14435.
* L-Methionine <=> L-Methionine S-oxide. L-Methionine + Thioredoxin disulfide + H2O <=> L-Methionine S-oxide + Thioredoxin (R02025, EC 1.8.4.14). Catalysed by L-methionine (R)-S-oxide reductase: K3J57_13170.
* Cob(I)yrinate a,c diamide <=> Adenosyl cobyrinate a,c diamide. Cob(I)yrinate a,c diamide + ATP <=> Adenosyl cobyrinate a,c diamide + Triphosphate (R05220, EC 2.5.1.17). Catalysed by cob(I)alamin adenosyltransferase: K3J57_01135; cob(I)alamin adenosyltransferase: cobO.
* 1-(5'-Phosphoribosyl)-5-amino-4-imidazolecarboxamide <=> 5-Amino-4-imidazolecarboxyamide. 1-(5'-Phosphoribosyl)-5-amino-4-imidazolecarboxamide + Diphosphate <=> 5-Amino-4-imidazolecarboxyamide + 5-Phospho-alpha-D-ribose 1-diphosphate (R04378, EC 2.4.2.7). Catalysed by adenine phosphoribosyltransferase: K3J57_09575.
* Hypoxanthine <=> Adenine. Adenine + H2O <=> Hypoxanthine + Ammonia (R01244, EC 3.5.4.2). Catalysed by adenine deaminase: ade (K3J57_14685).
* Hypoxanthine <=> Deoxyinosine. Deoxyinosine + Orthophosphate <=> Hypoxanthine + 2-Deoxy-D-ribose 1-phosphate (R02748, EC 2.4.2.1). Catalysed by purine-nucleoside phosphorylase: K3J57_10505; purine-nucleoside phosphorylase: deoD.
* IMP <=> Hypoxanthine. IMP + Diphosphate <=> Hypoxanthine + 5-Phospho-alpha-D-ribose 1-diphosphate (R01132, EC 2.4.2.8). Catalysed by hypoxanthine phosphoribosyltransferase: hpt.
* Dimethylallyl diphosphate <=> tRNA containing 6-isopentenyladenosine. Dimethylallyl diphosphate + tRNA adenine <=> Diphosphate + tRNA containing 6-isopentenyladenosine (R01122, EC 2.5.1.75). Catalysed by tRNA dimethylallyltransferase: miaA (K3J57_06870).
* 3-Methyl-2-oxobutanoic acid <=> L-Valine. L-Valine + H2O + NAD+ <=> 3-Methyl-2-oxobutanoic acid + Ammonia + NADH + H+ (R01434, EC 1.4.1.9). Catalysed by leucine dehydrogenase: K3J57_11180.
* 3-Methyl-2-oxobutanoic acid <=> [Dihydrolipoyllysine-residue (2-methylpropanoyl)transferase] S-(2-methylpropanoyl)dihydrolipoyllysine. 3-Methyl-2-oxobutanoic acid + Enzyme N6-(lipoyl)lysine <=> [Dihydrolipoyllysine-residue (2-methylpropanoyl)transferase] S-(2-methylpropanoyl)dihydrolipoyllysine + CO2 (R01701, EC 1.2.4.4). Catalysed by 2-oxoisovalerate dehydrogenase E1 component: K3J57_03570.
* 2-Oxobutanoate <=> 2-(alpha-Hydroxypropyl)thiamine diphosphate. 2-Oxobutanoate + Thiamin diphosphate <=> 2-(alpha-Hydroxypropyl)thiamine diphosphate + CO2 (R10996, EC 1.2.4.4). Catalysed by 2-oxoisovalerate dehydrogenase E1 component: K3J57_03570.
* 2-(alpha-Hydroxypropyl)thiamine diphosphate <=> Enzyme N6-(S-propyldihydrolipoyl)lysine. 2-(alpha-Hydroxypropyl)thiamine diphosphate + Enzyme N6-(lipoyl)lysine <=> Enzyme N6-(S-propyldihydrolipoyl)lysine + Thiamin diphosphate (R10997, EC 1.2.4.4). Catalysed by 2-oxoisovalerate dehydrogenase E1 component: K3J57_03570.
* (S)-3-Methyl-2-oxopentanoic acid <=> L-Isoleucine. L-Isoleucine + NAD+ + H2O <=> (S)-3-Methyl-2-oxopentanoic acid + Ammonia + NADH + H+ (R02196, EC 1.4.1.9). Catalysed by leucine dehydrogenase: K3J57_11180.
* (S)-3-Methyl-2-oxopentanoic acid <=> [Dihydrolipoyllysine-residue (2-methylpropanoyl)transferase] S-(2-methylbutanoyl)dihydrolipoyllysine. (S)-3-Methyl-2-oxopentanoic acid + Enzyme N6-(lipoyl)lysine <=> [Dihydrolipoyllysine-residue (2-methylpropanoyl)transferase] S-(2-methylbutanoyl)dihydrolipoyllysine + CO2 (R04225, EC 1.2.4.4). Catalysed by 2-oxoisovalerate dehydrogenase E1 component: K3J57_03570.
* D-Fructose 1-phosphate <=> Glycerone phosphate. D-Fructose 1-phosphate <=> Glycerone phosphate + D-Glyceraldehyde (R02568, EC 4.1.2.13). Catalysed by fructose-bisphosphate aldolase, class I: K3J57_05235; fructose-bisphosphate aldolase, class II: K3J57_10710.
* D-Mannose <=> D-Mannose 6-phosphate. Protein N(pi)-phospho-L-histidine + D-Mannose <=> Protein histidine + D-Mannose 6-phosphate (R02630, EC 2.7.1.191). Catalysed by mannose PTS system EIIA component: K3J57_01095.
* CTP <=> CMP. CTP + H2O <=> CMP + Diphosphate (R00515, EC 3.6.1.9, 3.6.1.-). Catalysed by nucleoside triphosphate diphosphatase: mazG; nucleoside triphosphate pyrophosphatase: K3J57_09820, K3J57_13835.
* CMP <=> Cytidine. CMP + H2O <=> Cytidine + Orthophosphate (R00511, EC 3.1.3.5). Catalysed by 5'/3'-nucleotidase: surE; 5'-nucleotidase / UDP-sugar diphosphatase: K3J57_03805.
* Cytidine <=> Uridine. Cytidine + H2O <=> Uridine + Ammonia (R01878, EC 3.5.4.5). Catalysed by cytidine deaminase: cdd (K3J57_03665).
* Uracil <=> Pseudouridine 5'-phosphate. Uracil + D-Ribose 5-phosphate <=> Pseudouridine 5'-phosphate + H2O (R01055, EC 4.2.1.70). Catalysed by pseudouridylate synthase: K3J57_06400.
* CDP <=> CMP. ATP + CMP <=> ADP + CDP (R00512, EC 2.7.4.25). Catalysed by CMP/dCMP kinase: cmk (K3J57_10925).
* dCTP <=> dUTP. dCTP + H2O <=> dUTP + Ammonia (R02325, EC 3.5.4.13). Catalysed by dCTP deaminase: K3J57_04660.
* dUDP <=> dUMP. ATP + dUMP <=> ADP + dUDP (R02098, EC 2.7.4.9). Catalysed by dTMP kinase: tmk.
* D-Lysine <=> 6-Amino-2-oxohexanoate. D-Lysine + 2-Oxo acid <=> 6-Amino-2-oxohexanoate + D-Amino acid (R02851, EC 2.6.1.21). Catalysed by D-alanine transaminase: K3J57_12085.
* L-Serine <=> Dehydroalanine. L-Serine <=> Dehydroalanine + H2O (R00590, EC 4.3.1.17). Catalysed by L-serine dehydratase: K3J57_08910.
* L-Serine <=> 5,10-Methylenetetrahydromethanopterin. L-Serine + 5,6,7,8-Tetrahydromethanopterin <=> 5,10-Methylenetetrahydromethanopterin + Glycine + H2O (R09099, EC 2.1.2.1). Catalysed by glycine hydroxymethyltransferase: K3J57_03635.
* N-Acetyl-D-glucosamine <=> N-Acetyl-alpha-D-glucosamine 1-phosphate. N-Acetyl-D-glucosamine + ATP <=> N-Acetyl-alpha-D-glucosamine 1-phosphate + ADP (R08968, EC 2.7.1.162, 2.7.1.-). Catalysed by N-acetylmuramate 1-kinase: K3J57_14295.
* Chitobiose <=> N-Acetyl-D-glucosamine. Chitobiose + H2O <=> 2 N-Acetyl-D-glucosamine (R00022, EC 3.2.1.52). Catalysed by beta-N-acetylhexosaminidase: K3J57_04640.
* Uroporphyrinogen I <=> Coproporphyrinogen I. Uroporphyrinogen I <=> Coproporphyrinogen I + 4 CO2 (R04972, EC 4.1.1.37). Catalysed by uroporphyrinogen decarboxylase: hemE.
* Heme <=> Heme O. Heme + H2O + trans,trans-Farnesyl diphosphate <=> Heme O + Diphosphate (R07411, EC 2.5.1.141). Catalysed by heme o synthase: cyoE (K3J57_09620).
* Heme O <=> Heme A. Heme O + H2O + 2 Acceptor <=> Heme A + 2 Reduced acceptor (R07412, EC 1.17.99.9). Catalysed by heme a synthase: K3J57_06735.
* Hydroxyproline <=> L-1-Pyrroline-3-hydroxy-5-carboxylate. Hydroxyproline + NAD+ <=> L-1-Pyrroline-3-hydroxy-5-carboxylate + NADH + H+ (R03291, EC 1.5.1.2). Catalysed by pyrroline-5-carboxylate reductase: proC.
* Hydroxyproline <=> L-1-Pyrroline-3-hydroxy-5-carboxylate. Hydroxyproline + NADP+ <=> L-1-Pyrroline-3-hydroxy-5-carboxylate + NADPH + H+ (R03293, EC 1.5.1.2). Catalysed by pyrroline-5-carboxylate reductase: proC.
* alpha-D-Ribose 1-phosphate <=> D-Ribose 5-phosphate (R01057, EC 5.4.2.2, 5.4.2.7). Catalysed by phosphoglucomutase: K3J57_03960; phosphopentomutase: K3J57_03670.
* UMP <=> UTP. UTP + H2O <=> UMP + Diphosphate (R00662, EC 3.6.1.9, 3.6.1.-). Catalysed by nucleoside triphosphate diphosphatase: mazG; nucleoside triphosphate pyrophosphatase: K3J57_09820, K3J57_13835.
* UMP <=> Uridine. UMP + H2O <=> Uridine + Orthophosphate (R00963, EC 3.1.3.5). Catalysed by 5'/3'-nucleotidase: surE; 5'-nucleotidase / UDP-sugar diphosphatase: K3J57_03805.
* UMP <=> Uracil. UMP + Diphosphate <=> Uracil + 5-Phospho-alpha-D-ribose 1-diphosphate (R00966, EC 2.4.2.9). Catalysed by uracil phosphoribosyltransferase: upp (K3J57_03680).
* Thiamin diphosphate <=> Thiamin monophosphate. Thiamin diphosphate + H2O <=> Thiamin monophosphate + Orthophosphate (R00615, EC 3.6.1.-). Catalysed by ribosome biogenesis GTPase / thiamine phosphate phosphatase: rsgA.
* Thiamin diphosphate <=> Thiamin triphosphate. Thiamin diphosphate + ADP <=> Thiamin triphosphate + AMP (R11319, EC 2.7.4.3). Catalysed by adenylate kinase: K3J57_01395, K3J57_13050.
* Inositol 1-phosphate <=> myo-Inositol. Inositol 1-phosphate + H2O <=> myo-Inositol + Orthophosphate (R01185, EC 3.1.3.25). Catalysed by myo-inositol-1(or 4)-monophosphatase: K3J57_03995, K3J57_13370.
* myo-Inositol <=> 2,4,6/3,5-Pentahydroxycyclohexanone. myo-Inositol + NAD+ <=> 2,4,6/3,5-Pentahydroxycyclohexanone + NADH + H+ (R01183, EC 1.1.1.18). Catalysed by myo-inositol 2-dehydrogenase / D-chiro-inositol 1-dehydrogenase: iolG (K3J57_10715).
* 2,4,6/3,5-Pentahydroxycyclohexanone <=> 3D-3,5/4-Trihydroxycyclohexane-1,2-dione. 2,4,6/3,5-Pentahydroxycyclohexanone <=> 3D-3,5/4-Trihydroxycyclohexane-1,2-dione + H2O (R02782, EC 4.2.1.44). Catalysed by inosose dehydratase: K3J57_10685.
* 3D-3,5/4-Trihydroxycyclohexane-1,2-dione <=> 5-Deoxy-D-glucuronate. 3D-3,5/4-Trihydroxycyclohexane-1,2-dione + H2O <=> 5-Deoxy-D-glucuronate (R08603, EC 3.7.1.22). Catalysed by 3D-(3,5/4)-trihydroxycyclohexane-1,2-dione acylhydrolase (decyclizing): iolD (K3J57_10695).
* 5-Deoxy-D-glucuronate <=> 2-Deoxy-5-keto-D-gluconic acid (R08503, EC 5.3.1.30). Catalysed by 5-deoxy-glucuronate isomerase: K3J57_10705.
* 2-Polyprenyl-6-methoxyphenol <=> 2-Polyprenyl-6-methoxy-1,4-benzoquinone. 2-Polyprenyl-6-methoxyphenol + Oxygen <=> 2-Polyprenyl-6-methoxy-1,4-benzoquinone + H2O (R08773, EC 1.14.13.-). Catalysed by 2-octaprenyl-6-methoxyphenol hydroxylase: K3J57_10100, K3J57_13230.
* 2-Polyprenyl-6-methoxy-1,4-benzoquinone <=> 2-Polyprenyl-3-methyl-6-methoxy-1,4-benzoquinone. 2-Polyprenyl-6-methoxy-1,4-benzoquinone + S-Adenosyl-L-methionine <=> 2-Polyprenyl-3-methyl-6-methoxy-1,4-benzoquinone + S-Adenosyl-L-homocysteine (R08774). Catalysed by demethylmenaquinone methyltransferase / 2-methoxy-6-polyprenyl-1,4-benzoquinol methylase: K3J57_14195, ubiE.
* meso-2,6-Diaminoheptanedioate <=> UDP-N-acetylmuramoyl-L-alanyl-gamma-D-glutamyl-meso-2,6-diaminopimelate. ATP + UDP-N-acetylmuramoyl-L-alanyl-D-glutamate + meso-2,6-Diaminoheptanedioate <=> ADP + Orthophosphate + UDP-N-acetylmuramoyl-L-alanyl-gamma-D-glutamyl-meso-2,6-diaminopimelate (R02788, EC 6.3.2.13). Catalysed by UDP-N-acetylmuramoyl-L-alanyl-D-glutamate--2,6-diaminopimelate ligase: K3J57_08565.
* UDP-N-acetylmuramoyl-L-alanyl-gamma-D-glutamyl-meso-2,6-diaminopimelate <=> UDP-N-acetylmuramoyl-L-alanyl-D-glutamyl-6-carboxy-L-lysyl-D-alanyl-D-alanine. ATP + UDP-N-acetylmuramoyl-L-alanyl-gamma-D-glutamyl-meso-2,6-diaminopimelate + D-Alanyl-D-alanine <=> ADP + Orthophosphate + UDP-N-acetylmuramoyl-L-alanyl-D-glutamyl-6-carboxy-L-lysyl-D-alanyl-D-alanine (R04617, EC 6.3.2.10). Catalysed by UDP-N-acetylmuramoyl-tripeptide--D-alanyl-D-alanine ligase: murF (K3J57_08560).
* UDP-N-acetylmuramoyl-L-alanyl-D-glutamyl-6-carboxy-L-lysyl-D-alanyl-D-alanine <=> Undecaprenyl-diphospho-N-acetylmuramoyl-L-alanyl-D-glutamyl-meso-2,6-diaminopimeloyl-D-alanyl-D-alanine. UDP-N-acetylmuramoyl-L-alanyl-D-glutamyl-6-carboxy-L-lysyl-D-alanyl-D-alanine + di-trans,poly-cis-Undecaprenyl phosphate <=> UMP + Undecaprenyl-diphospho-N-acetylmuramoyl-L-alanyl-D-glutamyl-meso-2,6-diaminopimeloyl-D-alanyl-D-alanine (R05630, EC 2.7.8.13). Catalysed by phospho-N-acetylmuramoyl-pentapeptide-transferase: mraY (K3J57_08555).
* Undecaprenyl-diphospho-N-acetylmuramoyl-L-alanyl-D-glutamyl-meso-2,6-diaminopimeloyl-D-alanyl-D-alanine <=> Undecaprenyl-diphospho-N-acetylmuramoyl-(N-acetylglucosamine)-L-alanyl-D-glutamyl-meso-2,6-diaminopimeloyl-D-alanyl-D-alanine. Undecaprenyl-diphospho-N-acetylmuramoyl-L-alanyl-D-glutamyl-meso-2,6-diaminopimeloyl-D-alanyl-D-alanine + UDP-N-acetyl-alpha-D-glucosamine <=> Undecaprenyl-diphospho-N-acetylmuramoyl-(N-acetylglucosamine)-L-alanyl-D-glutamyl-meso-2,6-diaminopimeloyl-D-alanyl-D-alanine + UDP (R05032, EC 2.4.1.227). Catalysed by UDP-N-acetylglucosamine--N-acetylmuramyl-(pentapeptide) pyrophosphoryl-undecaprenol N-acetylglucosamine transferase: K3J57_05470.
* UDP-glucose <=> D-Glucose 1-phosphate. UDP-glucose + H2O <=> UMP + D-Glucose 1-phosphate (R00287, EC 3.6.1.9). Catalysed by nucleoside triphosphate diphosphatase: mazG.
* D-Glucuronolactone <=> D-Glucarate. D-Glucuronolactone + NAD+ + 2 H2O <=> D-Glucarate + NADH + H+ (R02957, EC 1.2.1.3). Catalysed by aldehyde dehydrogenase (NAD+): K3J57_02100, K3J57_03100, K3J57_14885.
* 2,5-Dioxopentanoate <=> 2-Oxoglutarate. 2,5-Dioxopentanoate + NAD+ + H2O <=> 2-Oxoglutarate + NADH + H+ (R11768, EC 1.2.1.-). Catalysed by alpha-ketoglutaric semialdehyde dehydrogenase: K3J57_06460, K3J57_10595, K3J57_15075.
* O-Succinyl-L-homoserine <=> L-Homocysteine. O-Succinyl-L-homoserine + Hydrogen sulfide <=> L-Homocysteine + Succinate (R01288, EC 2.5.1.-). Catalysed by O-succinylhomoserine sulfhydrylase: metZ (K3J57_10205).
* Indole-3-acetaldehyde <=> Indole-3-acetate. Indole-3-acetaldehyde + NAD+ + H2O <=> Indole-3-acetate + NADH + H+ (R02678, EC 1.2.1.3). Catalysed by aldehyde dehydrogenase (NAD+): K3J57_02100, K3J57_03100, K3J57_14885.
* (Indol-3-yl)acetamide <=> Indole-3-acetate. (Indol-3-yl)acetamide + H2O <=> Indole-3-acetate + Ammonia (R03096, EC 3.5.1.4). Catalysed by amidase: K3J57_03820.
* Phenylacetyl-CoA <=> Phenylacetic acid. Phenylacetyl-CoA + H2O <=> Phenylacetic acid + CoA (R09840, EC 3.1.2.-). Catalysed by acyl-CoA thioesterase: paaI (K3J57_11720).
* 3-Hydroxyanthranilate <=> Cinnavalininate. 2 3-Hydroxyanthranilate + 4 Oxygen <=> Cinnavalininate + 2 Superoxide + 2 Hydrogen peroxide + 2 H+ (R02670, EC 1.11.1.21). Catalysed by catalase-peroxidase: katG.
* Nicotinate D-ribonucleotide <=> Nicotinate. Nicotinate D-ribonucleotide + Diphosphate + ADP + Orthophosphate <=> Nicotinate + 5-Phospho-alpha-D-ribose 1-diphosphate + ATP + H2O + H+ (R01724, EC 6.3.4.21). Catalysed by nicotinate phosphoribosyltransferase: pncB (K3J57_00485).
* Nicotinate <=> Nicotinamide. Nicotinamide + H2O <=> Nicotinate + Ammonia (R01268, EC 3.5.1.19). Catalysed by nicotinamidase/pyrazinamidase: pncA (K3J57_00490).
* Nicotinate D-ribonucleotide <=> Deamino-NAD+. Deamino-NAD+ + H2O <=> AMP + Nicotinate D-ribonucleotide (R03004, EC 3.6.1.22, 3.6.1.9). Catalysed by NAD+ diphosphatase: nudC (K3J57_11580); nucleoside triphosphate diphosphatase: mazG.
* Nicotinate D-ribonucleotide <=> Nicotinate D-ribonucleoside. Nicotinate D-ribonucleotide + H2O <=> Nicotinate D-ribonucleoside + Orthophosphate (R03346, EC 3.1.3.5). Catalysed by 5'/3'-nucleotidase: surE; 5'-nucleotidase / UDP-sugar diphosphatase: K3J57_03805.
* Nicotinate D-ribonucleoside <=> Nicotinate. Nicotinate D-ribonucleoside + Orthophosphate <=> Nicotinate + alpha-D-Ribose 1-phosphate + H+ (R02295, EC 2.4.2.1). Catalysed by purine-nucleoside phosphorylase: K3J57_10505; purine-nucleoside phosphorylase: deoD.
* NAD+ <=> NADP+. ATP + NAD+ <=> ADP + NADP+ (R00104, EC 2.7.1.23). Catalysed by NAD+ kinase: K3J57_03640.
* NAD+ <=> Nicotinamide. NAD+ + Histone N6-acetyl-L-lysine + H2O <=> Nicotinamide + Histone-L-lysine + O-Acetyl-ADP-ribose + H+ (R10633, EC 2.3.1.286). Catalysed by NAD-dependent protein deacetylase/lipoamidase: K3J57_11205.
* NAD+ <=> Nicotinamide. NAD+ + Protein N6-acetyl-L-lysine + H2O <=> Nicotinamide + Protein lysine + O-Acetyl-ADP-ribose + H+ (R10634, EC 2.3.1.286). Catalysed by NAD-dependent protein deacetylase/lipoamidase: K3J57_11205.
* NAD+ <=> NADP+. NADPH + NAD+ + H+ <=> NADP+ + NADH + H+ (R13176, EC 7.1.1.1). Catalysed by proton-translocating NAD(P)+ transhydrogenase subunit alpha: K3J57_05450; proton-translocating NAD(P)+ transhydrogenase subunit beta: K3J57_05455.
* dGDP <=> dGTP. dGTP + Pyruvate <=> dGDP + Phosphoenolpyruvate (R01858, EC 2.7.1.40). Catalysed by pyruvate kinase: pyk.
* dGDP <=> dGMP. ATP + dGMP <=> ADP + dGDP (R02090, EC 2.7.4.8). Catalysed by guanylate kinase: gmk.
* dCDP <=> dCMP. ATP + dCMP <=> ADP + dCDP (R01665, EC 2.7.4.25). Catalysed by CMP/dCMP kinase: cmk.
* 4-Methyl-2-oxopentanoate <=> L-Leucine. L-Leucine + H2O + NAD+ <=> 4-Methyl-2-oxopentanoate + Ammonia + NADH + H+ (R01088, EC 1.4.1.9). Catalysed by leucine dehydrogenase: K3J57_11180.
* Links Enzyme N6-(lipoyl)lysine + 4-Methyl-2-oxopentanoate and [Dihydrolipoyllysine-residue (2-methylpropanoyl)transferase] S-(3-methylbutanoyl)dihydrolipoyllysine. 4-Methyl-2-oxopentanoate + Enzyme N6-(lipoyl)lysine <=> [Dihydrolipoyllysine-residue (2-methylpropanoyl)transferase] S-(3-methylbutanoyl)dihydrolipoyllysine + CO2 (R01702, EC 1.2.4.4). Catalysed by 2-oxoisovalerate dehydrogenase E1 component: K3J57_03570.
* L-Alanine <=> Pyruvate. L-Alanine + NAD+ + H2O <=> Pyruvate + Ammonia + NADH + H+ (R00396, EC 1.4.1.1). Catalysed by alanine dehydrogenase: ald (K3J57_11975).
* L-Alanine <=> D-Alanine (R00401, EC 5.1.1.1). Catalysed by alanine racemase: alr (K3J57_05015).
* Formate <=> CO2. Formate + NAD+ <=> H+ + CO2 + NADH (R00519, EC 1.17.1.9). Catalysed by formate dehydrogenase major subunit: fdhF (K3J57_12305); formate dehydrogenase beta subunit: K3J57_10235.
* 4-Guanidinobutanamide <=> 4-Guanidinobutanoate. 4-Guanidinobutanamide + H2O <=> 4-Guanidinobutanoate + Ammonia (R03180, EC 3.5.1.4). Catalysed by amidase: K3J57_03820.
* 4-Guanidinobutanoate <=> 4-Aminobutanoate. L-Arginine + 4-Aminobutanoate <=> L-Ornithine + 4-Guanidinobutanoate (R01989, EC 2.1.4.1). Catalysed by glycine amidinotransferase: K3J57_08005.
* 5-Guanidino-2-oxopentanoate <=> 4-Guanidinobutanal. 5-Guanidino-2-oxopentanoate <=> 4-Guanidinobutanal + CO2 (R03178, EC 4.1.1.75). Catalysed by 5-guanidino-2-oxopentanoate decarboxylase: K3J57_10185.
* D-Arginine <=> 5-Guanidino-2-oxopentanoate. D-Arginine + 2-Oxo acid <=> 5-Guanidino-2-oxopentanoate + D-Amino acid (R02924, EC 2.6.1.21). Catalysed by D-alanine transaminase: K3J57_12085.
* L-Arginine <=> 5-Guanidino-2-oxopentanoate. L-Arginine + Pyruvate <=> 5-Guanidino-2-oxopentanoate + L-Alanine (R08197, EC 2.6.1.84). Catalysed by arginine:pyruvate transaminase: K3J57_07065.
* Indole <=> L-Tryptophan. L-Serine + Indole <=> L-Tryptophan + H2O (R00674, EC 4.2.1.20). Catalysed by tryptophan synthase alpha chain: trpA; tryptophan synthase beta chain: trpB.
* 3-Dehydroshikimate <=> Shikimate. Shikimate + NAD+ <=> 3-Dehydroshikimate + NADH + H+ (R06847, EC 1.1.1.24). Catalysed by quinate/shikimate dehydrogenase (NAD+): K3J57_00095.
* Pyridoxal phosphate <=> Pyridoxamine phosphate. Pyridoxamine phosphate + H2O + Oxygen <=> Pyridoxal phosphate + Ammonia + Hydrogen peroxide (R00277, EC 1.4.3.5). Catalysed by pyridoxamine 5'-phosphate oxidase: pdxH.
* O-Phospho-L-serine <=> L-Cysteine. O-Phospho-L-serine + Hydrogen sulfide <=> L-Cysteine + Orthophosphate (R07274, EC 2.5.1.47). Catalysed by cysteine synthase: K3J57_07860, cysK.
* Thymine <=> Thymidine. Thymidine + Orthophosphate <=> Thymine + 2-Deoxy-D-ribose 1-phosphate (R01570, EC 2.4.2.4). Catalysed by thymidine phosphorylase: deoA (K3J57_12400).
* Thymidine <=> dTMP. ATP + Thymidine <=> ADP + dTMP (R01567, EC 2.7.1.21). Catalysed by thymidine kinase: K3J57_01625.
* dTTP <=> dTMP. dTTP + H2O <=> dTMP + Diphosphate (R11323, EC 3.6.1.9, 3.6.1.-). Catalysed by nucleoside triphosphate diphosphatase: mazG; nucleoside triphosphate pyrophosphatase: K3J57_09820, K3J57_13835.
* Thymidine <=> dTMP. dTMP + H2O <=> Thymidine + Orthophosphate (R01569, EC 3.1.3.5, 3.1.3.89). Catalysed by 5'/3'-nucleotidase: surE; 5'-nucleotidase: K3J57_14340; 5'-nucleotidase / UDP-sugar diphosphatase: K3J57_03805.
* 7,8-Diaminononanoate <=> 8-Amino-7-(carboxyamino)nonanoate. 7,8-Diaminononanoate + CO2 <=> 8-Amino-7-(carboxyamino)nonanoate (R12933, EC 6.3.3.3). Catalysed by dethiobiotin synthetase: bioD.
* 3-Hydroxypimeloyl-CoA <=> 3-Oxopimeloyl-CoA. 3-Hydroxypimeloyl-CoA + NAD+ <=> 3-Oxopimeloyl-CoA + NADH + H+ (R05305, EC 1.1.1.35). Catalysed by 3-hydroxyacyl-CoA dehydrogenase / enoyl-CoA hydratase / 3-hydroxybutyryl-CoA epimerase: K3J57_03710; 3-hydroxyacyl-CoA dehydrogenase: K3J57_04190.
* Biotin <=> Biotinyl-5'-AMP. ATP + Biotin <=> Diphosphate + Biotinyl-5'-AMP (R01074, EC 6.3.4.15). Catalysed by BirA family transcriptional regulator, biotin operon repressor / biotin---[acetyl-CoA-carboxylase] ligase: K3J57_08350.
* Biotinyl-5'-AMP <=> Holo-[carboxylase]. Biotinyl-5'-AMP + Apo-[carboxylase] <=> AMP + Holo-[carboxylase] (R05145, EC 6.3.4.15). Catalysed by BirA family transcriptional regulator, biotin operon repressor / biotin---[acetyl-CoA-carboxylase] ligase: K3J57_08350.
* (S)-Ureidoglycine <=> (S)-Ureidoglycolate. (S)-Ureidoglycine + H2O <=> (S)-Ureidoglycolate + Ammonia (R05554, EC 3.5.3.26). Catalysed by (S)-ureidoglycine aminohydrolase: K3J57_03785.
* (S)-Ureidoglycolate <=> Urea. (S)-Ureidoglycolate <=> Glyoxylate + Urea (R00776, EC 4.3.2.3). Catalysed by ureidoglycolate lyase: K3J57_03795.
* Urea-1-carboxylate <=> CO2. Urea-1-carboxylate + H2O <=> 2 CO2 + 2 Ammonia (R00005, EC 3.5.1.54). Catalysed by allophanate hydrolase: K3J57_08210.
* HCO3- <=> CO2. HCO3- + H+ <=> CO2 + H2O (R10092, EC 4.2.1.1). Catalysed by carbonic anhydrase: K3J57_11695; carbonic anhydrase: K3J57_06210.
* 4a-Hydroxytetrahydrobiopterin <=> Dihydrobiopterin. 4a-Hydroxytetrahydrobiopterin <=> Dihydrobiopterin + H2O (R04734, EC 4.2.1.96). Catalysed by 4a-hydroxytetrahydrobiopterin dehydratase: K3J57_11855.
* L-Ornithine <=> L-Proline. L-Ornithine <=> L-Proline + Ammonia (R00671, EC 4.3.1.12). Catalysed by ornithine cyclodeaminase: K3J57_15615.
* (2R)-3-Sulfolactate <=> 3-Sulfopyruvate. (2R)-3-Sulfolactate + NADP+ <=> 3-Sulfopyruvate + NADPH + H+ (R07137, EC 1.1.1.338). Catalysed by (2R)-3-sulfolactate dehydrogenase (NADP+): K3J57_06480.
* Reduced FMN <=> Dimethylbenzimidazole. Reduced FMN + Oxygen <=> Dimethylbenzimidazole + D-Erythrose 4-phosphate + H2O (R09083, EC 1.13.11.79). Catalysed by 5,6-dimethylbenzimidazole synthase: bluB (K3J57_02030), bluB (K3J57_03155).
* Reduced FMN <=> Prenylated FMNH2. Dimethylallyl phosphate + Reduced FMN <=> Prenylated FMNH2 + Orthophosphate (R11225, EC 2.5.1.129). Catalysed by flavin prenyltransferase: K3J57_09975, K3J57_15335.
* S-(Hydroxymethyl)glutathione <=> S-Formylglutathione. S-(Hydroxymethyl)glutathione + NAD+ <=> S-Formylglutathione + NADH + H+ (R06983, EC 1.1.1.284). Catalysed by S-(hydroxymethyl)glutathione dehydrogenase / alcohol dehydrogenase: K3J57_11045, K3J57_11745.
* S-Formylglutathione <=> Formate. S-Formylglutathione + H2O <=> Formate + Glutathione (R00527, EC 3.1.2.12). Catalysed by S-formylglutathione hydrolase: fghA (K3J57_11770).
* N-Methyl-L-glutamate <=> Formaldehyde. N-Methyl-L-glutamate + Acceptor + H2O <=> L-Glutamate + Formaldehyde + Reduced acceptor (R00609, EC 1.5.99.5). Catalysed by methylglutamate dehydrogenase subunit A: K3J57_06430; methylglutamate dehydrogenase subunit B: K3J57_06435; methylglutamate dehydrogenase subunit C: K3J57_06440.
* Trimethylamine <=> Trimethylamine N-oxide. Trimethylamine + 2 Ferricytochrome c + H2O <=> Trimethylamine N-oxide + 2 Ferrocytochrome c + 2 H+ (R02560, EC 1.7.2.3). Catalysed by trimethylamine-N-oxide reductase (cytochrome c): K3J57_05635.
* Molybdoenzyme molybdenum cofactor <=> Guanylyl molybdenum cofactor. Molybdoenzyme molybdenum cofactor + GTP <=> Guanylyl molybdenum cofactor + Diphosphate (R11581, EC 2.7.7.77). Catalysed by molybdenum cofactor guanylyltransferase: mobA (K3J57_00760).
* 5-Oxoproline <=> L-Glutamate. ATP + 5-Oxoproline + 2 H2O <=> ADP + Orthophosphate + L-Glutamate (R00251, EC 3.5.2.9). Catalysed by 5-oxoprolinase (ATP-hydrolysing) subunit A: K3J57_08200.
* Propanoate <=> Propanoyl-CoA. ATP + Propanoate + CoA <=> AMP + Diphosphate + Propanoyl-CoA (R00925, EC 6.2.1.1, 6.2.1.17). Catalysed by acetyl-CoA synthetase: acs, K3J57_08515; propionyl-CoA synthetase: K3J57_03655.
* D-Tagatose 6-phosphate <=> D-Tagatose 1,6-bisphosphate. D-Tagatose 6-phosphate + ATP <=> D-Tagatose 1,6-bisphosphate + ADP (R03236, EC 2.7.1.11). Catalysed by 6-phosphofructokinase 2: K3J57_11185.
* D-Tagatose 6-phosphate <=> D-Tagatose 1,6-bisphosphate. CTP + D-Tagatose 6-phosphate <=> CDP + D-Tagatose 1,6-bisphosphate (R03237, EC 2.7.1.11). Catalysed by 6-phosphofructokinase 2: K3J57_11185.
* D-Tagatose 6-phosphate <=> D-Tagatose 1,6-bisphosphate. UTP + D-Tagatose 6-phosphate <=> UDP + D-Tagatose 1,6-bisphosphate (R03238, EC 2.7.1.11). Catalysed by 6-phosphofructokinase 2: K3J57_11185.
* D-Tagatose 6-phosphate <=> D-Tagatose 1,6-bisphosphate. ITP + D-Tagatose 6-phosphate <=> IDP + D-Tagatose 1,6-bisphosphate (R03239, EC 2.7.1.11). Catalysed by 6-phosphofructokinase 2: K3J57_11185.
* myo-Inositol 4-phosphate <=> myo-Inositol. myo-Inositol 4-phosphate + H2O <=> myo-Inositol + Orthophosphate (R01186, EC 3.1.3.25). Catalysed by myo-inositol-1(or 4)-monophosphatase: K3J57_03995, K3J57_13370.
* 4-Aminobutyraldehyde <=> 4-Aminobutanoate. 4-Aminobutyraldehyde + NADP+ + H2O <=> 4-Aminobutanoate + NADPH + H+ (R01986, EC 1.2.1.3). Catalysed by aldehyde dehydrogenase (NAD+): K3J57_02100, K3J57_03100, K3J57_14885.
* 4-Aminobutyraldehyde <=> 4-Aminobutanoate. 4-Aminobutyraldehyde + NAD+ + H2O <=> 4-Aminobutanoate + NADH + H+ (R02549, EC 1.2.1.3). Catalysed by aldehyde dehydrogenase (NAD+): K3J57_02100, K3J57_03100, K3J57_14885.
* Putrescine <=> 4-Aminobutyraldehyde. Putrescine + Pyruvate <=> 4-Aminobutyraldehyde + L-Alanine (R08714, EC 2.6.1.113). Catalysed by putrescine---pyruvate transaminase: K3J57_03860.
* Agmatine <=> N1-[(S)-3-amino-3-carboxypropyl]agmatine. N1-[(S)-3-amino-3-carboxypropyl]agmatine + NADP+ + H2O <=> Agmatine + L-Aspartate 4-semialdehyde + NADPH + H+ (R13291, EC 1.5.1.55). Catalysed by carboxyaminopropylagmatine dehydrogenase: K3J57_00195.
* N1-[(S)-3-amino-3-carboxypropyl]agmatine <=> N1-(3-Aminopropyl)agmatine. N1-[(S)-3-amino-3-carboxypropyl]agmatine <=> N1-(3-Aminopropyl)agmatine + CO2 (R13284, EC 4.1.1.127). Catalysed by carboxyaminopropylagmatine decarboxylase: nspC (K3J57_00200).
* N1-(3-Aminopropyl)agmatine <=> Spermidine. N1-(3-Aminopropyl)agmatine + H2O <=> Spermidine + Urea (R10347, EC 3.5.3.24). Catalysed by N1-aminopropylagmatine ureohydrolase: speB (K3J57_00205).
* 3,4-Dihydroxymandelaldehyde <=> 3,4-Dihydroxyphenylethyleneglycol. 3,4-Dihydroxyphenylethyleneglycol + NAD+ <=> 3,4-Dihydroxymandelaldehyde + NADH + H+ (R04880, EC 1.1.1.1). Catalysed by S-(hydroxymethyl)glutathione dehydrogenase / alcohol dehydrogenase: K3J57_11045, K3J57_11745.
* Creatine <=> Sarcosine. Creatine + H2O <=> Sarcosine + Urea (R01566, EC 3.5.3.3). Catalysed by creatinase: K3J57_04035.
* N-Methylhydantoin <=> N-Carbamoylsarcosine. ATP + N-Methylhydantoin + 2 H2O <=> ADP + Orthophosphate + N-Carbamoylsarcosine (R03187, EC 3.5.2.14). Catalysed by N-methylhydantoinase A: K3J57_10400; N-methylhydantoinase B: K3J57_10395.
* L-Glutamate 5-semialdehyde <=> L-Glutamate. L-Glutamate 5-semialdehyde + NAD+ + H2O <=> L-Glutamate + NADH + H+ (R00245, EC 1.2.1.88). Catalysed by RHH-type transcriptional regulator, proline utilization regulon repressor / proline dehydrogenase / delta 1-pyrroline-5-carboxylate dehydrogenase: putA.
* 3'-Phosphoadenylyl sulfate <=> Adenylyl sulfate. 3'-Phosphoadenylyl sulfate + H2O <=> Adenylyl sulfate + Orthophosphate (R00508, EC 3.1.3.7). Catalysed by 3'(2'), 5'-bisphosphate nucleotidase: cysQ (K3J57_14040).
* sn-Glycerol 3-phosphate <=> Glycerone phosphate. sn-Glycerol 3-phosphate + NAD+ <=> Glycerone phosphate + NADH + H+ (R00842, EC 1.1.1.94). Catalysed by glycerol-3-phosphate dehydrogenase (NAD(P)+): K3J57_14400.
* sn-Glycerol 3-phosphate <=> Glycerone phosphate. sn-Glycerol 3-phosphate + NADP+ <=> Glycerone phosphate + NADPH + H+ (R00844, EC 1.1.1.94). Catalysed by glycerol-3-phosphate dehydrogenase (NAD(P)+): K3J57_14400.
* sn-Glycerol 3-phosphate <=> Glycerol. ATP + Glycerol <=> ADP + sn-Glycerol 3-phosphate (R00847, EC 2.7.1.30). Catalysed by glycerol kinase: glpK (K3J57_12850).
* sn-Glycerol 3-phosphate <=> Glycerone phosphate. sn-Glycerol 3-phosphate + FAD <=> Glycerone phosphate + FADH2 (R00848, EC 1.1.5.3). Catalysed by glycerol-3-phosphate dehydrogenase: glpD (K3J57_12855).
* sn-Glycerol 3-phosphate <=> 1-Acyl-sn-glycerol 3-phosphate. Acyl phosphate + sn-Glycerol 3-phosphate <=> 1-Acyl-sn-glycerol 3-phosphate + Orthophosphate (R12241, EC 2.3.1.275). Catalysed by acyl phosphate:glycerol-3-phosphate acyltransferase: plsY (K3J57_11365).
